DNA replication - Citrobacter sp. XT1-2-2
KEGG pathway cix03030
Organism: Citrobacter sp. XT1-2-2 (Prokaryotes > Bacteria > Enterobacteria > Citrobacter)
Genes are placed on KEGG's reference pathway by orthology. The organism may not use every step.
Only part of this genome's gene assignments is listed here.
Class: Genetic Information Processing > Replication and repair

[Genes]
* ligB (M4I31_00495): NAD-dependent DNA ligase LigB [K01972; EC 6.5.1.2]
* ligA (M4I31_07055): NAD-dependent DNA ligase LigA [K01972; EC 6.5.1.2]
* dnaB (M4I31_22010): replicative DNA helicase [K02314; EC 5.6.2.3]
* dnaG (M4I31_03410): DNA primase [K02316; EC 2.7.7.101]
* polA (M4I31_23290): DNA polymerase I [K02335; EC 2.7.7.7]
* dnaE (M4I31_19235): DNA polymerase III subunit alpha [K02337; EC 2.7.7.7]
* dnaN (M4I31_00010): DNA polymerase III subunit beta [K02338; EC 2.7.7.7]
* holC (M4I31_20805): DNA polymerase III subunit chi [K02339; EC 2.7.7.7]
* holA (M4I31_16370): DNA polymerase III subunit delta [K02340; EC 2.7.7.7]
* holB (M4I31_14160): DNA polymerase III subunit delta' [K02341; EC 2.7.7.7]
* dnaQ (M4I31_19080): DNA polymerase III subunit epsilon [K02342; EC 2.7.7.7]
* dnaX (M4I31_17530): DNA polymerase III subunit gamma\/tau [K02343; EC 2.7.7.7]
* holD (M4I31_20325): DNA polymerase III subunit psi [K02344; EC 2.7.7.7]
* M4I31_09955: DNA polymerase III subunit theta [K02345; EC 2.7.7.7]
* ssb1 (M4I31_21980): single-strand DNA-binding protein [K03111]
* rnhB (M4I31_19240): ribonuclease HII [K03470; EC 3.1.26.4]
